One subsystem of Bifidobacterium longum DJO10A (maitevs/proyecto_redes), a genome-scale metabolic model of Bifidobacterium longum DJO10A: 12 reactions and 13 genes.
The model file names no subsystems; reactions are grouped by the subsystem or pathway that their identifiers have in BiGG, VMH, KEGG or MetaCyc, so a group may be only a fragment of its pathway.

1. L-2-amino-3-oxobutanoate decarboxylation (spontaneous), EC 1.1.1.381
   L-2-amino-3-oxobutanoic acid + H+ -> Ammonioacetone + CO2  (cytosol)

2. Homoserine dehydrogenase (NADPH), EC 1.1.1.3
   L-homoserine + NADP+ <-> L-Aspartate 4-semialdehyde + H+ + NADPH  (cytosol)
   Genes: 6666666_58915_peg_1664

3. Aspartate-semialdehyde dehydrogenase, EC 1.2.1.11
   L-Aspartate 4-semialdehyde + NADP+ + phosphate <-> 4-Phospho-L-aspartate + H+ + NADPH  (cytosol)
   Genes: 6666666_58915_peg_1326

4. Dihydrodipicolinate synthase
   L-Aspartate 4-semialdehyde + Pyruvate -> 2,3-Dihydrodipicolinate + H+ + 2 H2O  (cytosol)
   Genes: 6666666_58915_peg_990

5. Dihydrodipicolinate reductase (NADPH), EC 1.3.1.26
   2,3-Dihydrodipicolinate + H+ + NADPH -> NADP+ + 2,3,4,5-Tetrahydrodipicolinate  (cytosol)
   Genes: 6666666_58915_peg_991

6. Tetrahydrodipicolinate succinylase, EC 2.3.1.117
   H2O + Succinyl-CoA + 2,3,4,5-Tetrahydrodipicolinate -> CoA + N-Succinyl-2-L-amino-6-oxoheptanedioate  (cytosol)
   Genes: 6666666_58915_peg_1970

7. Succinyldiaminopimelate transaminase, EC 2.6.1.17
   2-Oxoglutarate + N-Succinyl-LL-2,6-diaminoheptanedioate <-> L-glutamate + N-Succinyl-2-L-amino-6-oxoheptanedioate  (cytosol)
   Genes: 205913_11_peg_1906

8. Homoserine kinase, EC 2.7.1.39
   ATP-energy + L-homoserine -> ADP + H+ + O-phosphonato-L-homoserine(2-)  (cytosol)
   Genes: 6666666_58915_peg_1498 or 6666666_58915_peg_1665

9. Threonine Synthase, EC 4.2.3.1
   H2O + O-phosphonato-L-homoserine(2-) -> phosphate + L-threonine  (cytosol)
   Genes: 205913_11_peg_1968 or 6666666_58915_peg_821

10. Succinyl-diaminopimelate desuccinylase, EC 3.5.1.18
   H2O + N-Succinyl-LL-2,6-diaminoheptanedioate -> LL-2,6-Diaminoheptanedioate + Succinate  (cytosol)
   Genes: 6666666_58915_peg_1672

11. Diaminopimelate Epimerase, EC 5.1.1.7
   LL-2,6-Diaminoheptanedioate <-> Meso-2,6-Diaminoheptanedioate  (cytosol)
   Genes: 6666666_58915_peg_126

12. Diaminopimelate Decarboxylase, EC 4.1.1.20
   Meso-2,6-Diaminoheptanedioate + H+ -> CO2 + L-lysine  (cytosol)
   Genes: 6666666_58915_peg_1662

Subsystem: Threonine and Lysine Metabolism